Butanoate metabolism in Escherichia coli 90 0039
Subsystem of AGORA2 Escherichia coli 90 0039, a genome-scale metabolic model of Escherichia coli 90 0039, version 2.01. It holds 9 reactions and 8 genes.

reaction | equation | compartment | EC | gene rule | PMID
(S)-3-Hydroxybutanoyl-coa[c] 3-epimerase | (S)-3-hydroxybutanoyl-CoA(4-) ⇌ (R)-3-hydroxybutanoyl-CoA(4-) | cytosol | 5.1.2.3 | (BC82_RS03810 or BC82_RS11350) or (BC82_RS11350 or BC82_RS03810) | -
Acetyl-CoA:acetoacetyl-CoA transferase, reversible | Acetoacetyl-CoA + Acetate ⇌ Acetoacetate + Acetyl-CoA | cytosol | 2.8.3.8 | BC82_RS15270 and BC82_RS15270 | -
Acetyl-CoA:butyrate-CoA transferase, reversible | Acetate + Butanoyl-CoA ⇌ Acetyl-CoA + Butyrate | cytosol | 2.8.3.8 | BC82_RS15270 and BC82_RS15270 | -
glutaryl-CoA dehydrogenase | FAD + glutaryl-CoA(5-) + H+ → crotonoyl-CoA(4-) + CO2 + FADH2 | cytosol | 1.3.8.6 | - | -
acyl-CoA dehydrogenase (butanoyl-CoA) | crotonoyl-CoA(4-) + H+ + NADH ⇌ Butanoyl-CoA + NAD+ | cytosol | 1.3.8.1 | BC82_RS24425 | -
acyl-CoA dehydrogenase (butanoyl-CoA) | Butanoyl-CoA + FAD → crotonoyl-CoA(4-) + FADH2 | cytosol | - | WP_072143854.1 | -
malate decarboxylating oxidoreductase (decarboxylating) | D-Malate + NAD+ → CO2 + NADH + Pyruvate | cytosol | 1.1.1.83 | BC82_RS14675 and BC82_RS14675 | -
succinate-semialdehyde dehydrogenase (NAD), reversible | H2O + NAD+ + Succinic semialdehyde ⇌ 2 H+ + NADH + Succinate | cytosol | 1.2.1.16, 1.2.1.24 | BC82_RS16295 | -
succinate-semialdehyde dehydrogenase (NADP), reversible | H2O + NADP+ + Succinic semialdehyde ⇌ 2 H+ + NADPH + Succinate | cytosol | 1.2.1.16 | BC82_RS09805 | -

Genes: BC82_RS03810, BC82_RS11350, BC82_RS15270, BC82_RS24425, WP_072143854.1, BC82_RS14675, BC82_RS16295, BC82_RS09805